Ubiquinone Biosynthesis in Komagataella phaffii GS115
Subsystem of pcSecPichia (edkerk/pcSecYeastSpecies), a genome-scale metabolic model of Komagataella phaffii GS115. It holds 5 reactions.
The model file names no subsystems; reactions are grouped by the subsystem or pathway that their identifiers have in BiGG, VMH, KEGG or MetaCyc, so a group may be only a fragment of its pathway.

1. 3-(4-hydroxyphenyl-)lactate formation, EC 1.1.1.222, 1.1.1.237
   H+ + NADH + 3-(4-Hydroxyphenyl)pyruvate → NAD+ + 3-(4-Hydroxyphenyl)lactate  (mitochondrion)

2. 4-hydroxycinnamate formation, EC 4.2.1.-
   3-(4-Hydroxyphenyl)lactate → H2O + trans-4-Hydroxycinnamate  (mitochondrion)

3. p-coumaroyl-CoA formation, EC 6.2.1.12
   ATP + CoA + trans-4-Hydroxycinnamate → Diphosphate + AMP + p-coumaroyl-CoA  (mitochondrion)

4. 4-hydroxybenzoyl-CoA formation
   H2O + NAD+ + CoA + p-coumaroyl-CoA → H+ + NADH + Acetyl-CoA + 4-hydroxybenzoyl-CoA  (mitochondrion)

5. 4-hydroxybenzoate formation, EC 3.1.2.23
   H2O + 4-hydroxybenzoyl-CoA → H+ + CoA + 4-Hydroxybenzoate  (mitochondrion)